160491.19 (emmamglass/PATHGENN): Butanoate metabolism
Organism: Streptococcus pyogenes str. Manfredo
6 reactions and 7 genes.
The model file names no subsystems; reactions are grouped by the subsystem or pathway that their identifiers have in BiGG, VMH, KEGG or MetaCyc, so a group may be only a fragment of its pathway.
Identifiers like spm:spyM18_0709 are KEGG genes, often of other species, which seem to stand in for this genome's matching genes.

1. (S,S)-Butane-2,3-diol:NAD+ oxidoreductase, EC 1.1.1.76
   (S,S)-2,3-Butanediol + NAD ⇌ NADH + H+ + ACTN  (cytosol)
   Genes: spm:spyM18_0709

2. Acetoin:NAD+ oxidoreductase, EC 1.1.1.-, 1.1.1.304, 1.1.1.5
   ACTN + NAD ⇌ DTYL + NADH + H+  (cytosol)
   Genes: spm:spyM18_0709

3. (R)-Acetoin:NAD+ oxidoreductase, EC 1.1.1.303
   (-)-acetoin + NAD ⇌ NADH + H+ + DTYL  (cytosol)
   Genes: spm:spyM18_0709

4. (R,R)-Butane-2,3-diol:NAD+ oxidoreductase, EC 1.1.1.4
   BDOH + NAD ⇌ NADH + H+ + ACTN  (cytosol)
   Genes: spm:spyM18_0709

5. butanal dehydrogenase, EC 1.2.1.10, 1.2.1.57, 1.2.1.87
   Butanal + NAD + CoA ⇌ NADH + H+ + Butyryl-CoA  (cytosol)
   Genes: spf:SpyM50039

6. Butanoyl-CoA:acetate CoA-transferase, EC 2.8.3.8
   Butyryl-CoA + Acetate ⇌ Butyrate + Acetyl-CoA  (cytosol)
   Genes: spy:SPy_0142 or spi:MGAS10750_Spy1455 or sds:SDEG_1702 or spf:SpyM50446 or spg:SpyM3_0109

Genes: spy:SPy_0142, spi:MGAS10750_Spy1455, sds:SDEG_1702, spf:SpyM50446, spg:SpyM3_0109, spm:spyM18_0709, spf:SpyM50039